Others in Escherichia coli STEC 94C
Subsystem of AGORA2 Escherichia coli STEC 94C, a genome-scale metabolic model of Escherichia coli STEC 94C, version 2.01. It holds 4 reactions and 4 genes.

1. Carnityl-CoA dehydratse, EC 4.2.1.149
   L-Carnitinyl-CoA <-> crotonobetainyl-CoA + H2O  (cytosol)
   Genes: BC19_RS00255

2. 2,3-dihydroxybenzoate adenylate synthase, EC 2.7.7.58
   2,3-Dihydroxybenzoate + ATP + H+ -> (2,3-Dihydroxybenzoyl)adenylate + Diphosphate  (cytosol)
   Genes: BC19_RS03405

3. NADPH protein-disulfide oxidoreductase
   NADP+ + Protein dithiol <-> H+ + NADPH + Protein disulfide  (cytosol)
   Genes: BC19_RS24215

4. Peptide-methionine thioredoxin-disulfide S-oxidoreductase
   H2O + Peptide-L-methionine + Oxidized thioredoxin <-> Peptide-L-methionine (R)-S-oxide + Reduced thioredoxin  (cytosol)
   Genes: BC19_RS10510